Reactions with no subsystem in Saccharomyces cerevisiae S288C (part 43 of 103)
Subsystem of RBA model of TFA model of The Consensus Genome-Scale Metabolic Model of Yeast (SchubertP/DeleteriousGenes), a genome-scale metabolic model of Saccharomyces cerevisiae S288C. It holds 8844 reactions and 1384 genes.

- 0.022 Ala-tRNA(Ala) [cytoplasm] + 0.512 GTP [cytoplasm] + 0.768 H2O [cytoplasm] + 0.015 Asp-tRNA(Asp) [cytoplasm] + 0.027 Glu-tRNA(Glu) [cytoplasm] + 0.009 Phe-tRNA(Phe) [cytoplasm] + 0.013 Gly-tRNA(Gly) [cytoplasm] + 0.001 His-tRNA(His) [cytoplasm] + 0.015 Ile-tRNA(Ile) [cytoplasm] + 0.019 Lys-tRNA(Lys) [cytoplasm] + 0.02 Leu-tRNA(Leu) [cytoplasm] + 0.006 Met-tRNA(Met) [cytoplasm] + 0.01 Asn-tRNA(Asn) [cytoplasm] + 0.004 Pro-tRNA(Pro) [cytoplasm] + 0.017 Gln-tRNA(Gln) [cytoplasm] + 0.021 Arg-tRNA(Arg) [cytoplasm] + 0.014 Ser-tRNA(Ser) [cytoplasm] + 0.016 Thr-tRNA(Thr) [cytoplasm] + 0.019 Val-tRNA(Val) [cytoplasm] + 0.008 Tyr-tRNA(Tyr) [cytoplasm] + 0.256 ATP [cytoplasm] → 0.022 tRNA(Ala) [cytoplasm] + 0.512 GDP [cytoplasm] + 0.768 phosphate [cytoplasm] + 1.024 H+ [cytoplasm] + 0.015 tRNA(Asp) [cytoplasm] + 0.027 tRNA(Glu) [cytoplasm] + 0.009 tRNA(Phe) [cytoplasm] + 0.013 tRNA(Gly) [cytoplasm] + 0.001 tRNA(His) [cytoplasm] + 0.015 tRNA(Ile) [cytoplasm] + 0.019 tRNA(Lys) [cytoplasm] + 0.02 tRNA(Leu) [cytoplasm] + 0.006 tRNA(Met) [cytoplasm] + 0.01 tRNA(Asn) [cytoplasm] + 0.004 tRNA(Pro) [cytoplasm] + 0.017 tRNA(Gln) [cytoplasm] + 0.021 tRNA(Arg) [cytoplasm] + 0.014 tRNA(Ser) [cytoplasm] + 0.016 tRNA(Thr) [cytoplasm] + 0.019 tRNA(Val) [cytoplasm] + 0.008 tRNA(Tyr) [cytoplasm] + 0.256 capacity pm_translation [cytoplasm] + 0.256 ADP [cytoplasm] + 0.0128 capacity pm_folding [cytoplasm] + macromolecule YEL051W (P32610) [vacuole]. production reaction for YEL051W (µmol), no gene assigned.
- 0.016 Ala-tRNA(Ala) + 0.33 GTP + 0.495 H2O + 0.001 Cys-tRNA(Cys) + 0.008 Asp-tRNA(Asp) + 0.012 Glu-tRNA(Glu) + 0.004 Phe-tRNA(Phe) + 0.013 Gly-tRNA(Gly) + 0.002 His-tRNA(His) + 0.015 Ile-tRNA(Ile) + 0.018 Lys-tRNA(Lys) + 0.011 Leu-tRNA(Leu) + 0.002 Met-tRNA(Met) + 0.007 Asn-tRNA(Asn) + 0.011 Pro-tRNA(Pro) + 0.006 Gln-tRNA(Gln) + 0.008 Arg-tRNA(Arg) + 0.01 Ser-tRNA(Ser) + 0.006 Thr-tRNA(Thr) + 0.013 Val-tRNA(Val) + 0.002 Tyr-tRNA(Tyr) + 0.165 ATP → 0.016 tRNA(Ala) + 0.33 GDP + 0.495 phosphate + 0.66 H+ + 0.001 tRNA(Cys) + 0.008 tRNA(Asp) + 0.012 tRNA(Glu) + 0.004 tRNA(Phe) + 0.013 tRNA(Gly) + 0.002 tRNA(His) + 0.015 tRNA(Ile) + 0.018 tRNA(Lys) + 0.011 tRNA(Leu) + 0.002 tRNA(Met) + 0.007 tRNA(Asn) + 0.011 tRNA(Pro) + 0.006 tRNA(Gln) + 0.008 tRNA(Arg) + 0.01 tRNA(Ser) + 0.006 tRNA(Thr) + 0.013 tRNA(Val) + 0.002 tRNA(Tyr) + 0.165 capacity pm_translation + 0.165 ADP + 0.00825 capacity pm_folding + macromolecule YEL054C (P0CX53) in the cytoplasm. production reaction for YEL054C (µmol), no gene assigned.
- 0.041 Ala-tRNA(Ala) + 1.114 GTP + 1.671 H2O + 0.012 Cys-tRNA(Cys) + 0.039 Asp-tRNA(Asp) + 0.032 Glu-tRNA(Glu) + 0.026 Phe-tRNA(Phe) + 0.031 Gly-tRNA(Gly) + 0.015 His-tRNA(His) + 0.025 Ile-tRNA(Ile) + 0.037 Lys-tRNA(Lys) + 0.061 Leu-tRNA(Leu) + 0.01 Met-tRNA(Met) + 0.02 Asn-tRNA(Asn) + 0.019 Pro-tRNA(Pro) + 0.021 Gln-tRNA(Gln) + 0.02 Arg-tRNA(Arg) + 0.043 Ser-tRNA(Ser) + 0.037 Thr-tRNA(Thr) + 0.043 Val-tRNA(Val) + 0.003 Trp-tRNA(Trp) + 0.022 Tyr-tRNA(Tyr) + 0.001 Mg(2+) + 0.557 ATP → 0.041 tRNA(Ala) + 1.114 GDP + 1.671 phosphate + 2.228 H+ + 0.012 tRNA(Cys) + 0.039 tRNA(Asp) + 0.032 tRNA(Glu) + 0.026 tRNA(Phe) + 0.031 tRNA(Gly) + 0.015 tRNA(His) + 0.025 tRNA(Ile) + 0.037 tRNA(Lys) + 0.061 tRNA(Leu) + 0.01 tRNA(Met) + 0.02 tRNA(Asn) + 0.019 tRNA(Pro) + 0.021 tRNA(Gln) + 0.02 tRNA(Arg) + 0.043 tRNA(Ser) + 0.037 tRNA(Thr) + 0.043 tRNA(Val) + 0.003 tRNA(Trp) + 0.022 tRNA(Tyr) + 0.557 capacity pm_translation + 0.557 ADP + 0.02785 capacity pm_folding + macromolecule YEL058W (P38628) in the cytoplasm. production reaction for YEL058W (µmol), no gene assigned.
- macromolecule YEL058W (P38628) [cytoplasm] + 30.6204 fwd efficiency r_0882_enzyme [cytoplasm] + 27.5584 rev efficiency r_0882_enzyme [cytoplasm] → 0.557 compartment density for c [cytoplasm] + 0.557 compartment density for cell [cell]. r_0882_enzyme concentration (µmol), encoded by PCM1 [YEL058W].
- macromolecule YEL058W (P38628) [cytoplasm] + 61.164 fwd efficiency PGAMT_enzyme [cytoplasm] + 61.164 rev efficiency PGAMT_enzyme [cytoplasm] → 0.557 compartment density for c [cytoplasm] + 0.557 compartment density for cell [cell]. PGAMT_enzyme concentration (µmol), encoded by PCM1 [YEL058W].
- 0.05 Ala-tRNA(Ala) [cytoplasm] + 1.18 GTP [cytoplasm] + 4.13 H2O [cytoplasm] + 0.005 Cys-tRNA(Cys) [cytoplasm] + 0.019 Asp-tRNA(Asp) [cytoplasm] + 0.028 Glu-tRNA(Glu) [cytoplasm] + 0.05 Phe-tRNA(Phe) [cytoplasm] + 0.049 Gly-tRNA(Gly) [cytoplasm] + 0.008 His-tRNA(His) [cytoplasm] + 0.057 Ile-tRNA(Ile) [cytoplasm] + 0.029 Lys-tRNA(Lys) [cytoplasm] + 0.046 Leu-tRNA(Leu) [cytoplasm] + 0.013 Met-tRNA(Met) [cytoplasm] + 0.02 Asn-tRNA(Asn) [cytoplasm] + 0.025 Pro-tRNA(Pro) [cytoplasm] + 0.012 Gln-tRNA(Gln) [cytoplasm] + 0.022 Arg-tRNA(Arg) [cytoplasm] + 0.041 Ser-tRNA(Ser) [cytoplasm] + 0.038 Thr-tRNA(Thr) [cytoplasm] + 0.041 Val-tRNA(Val) [cytoplasm] + 0.016 Trp-tRNA(Trp) [cytoplasm] + 0.021 Tyr-tRNA(Tyr) [cytoplasm] + 2.95 ATP [cytoplasm] + 0.001 GPI anchored protein (1 short and 1 long chain FAs) [endoplasmic reticulum] + 0.002 protein N-glycosylated [cell envelope] → 0.05 tRNA(Ala) [cytoplasm] + 1.18 GDP [cytoplasm] + 4.13 phosphate [cytoplasm] + 4.72 H+ [cytoplasm] + 0.005 tRNA(Cys) [cytoplasm] + 0.019 tRNA(Asp) [cytoplasm] + 0.028 tRNA(Glu) [cytoplasm] + 0.05 tRNA(Phe) [cytoplasm] + 0.049 tRNA(Gly) [cytoplasm] + 0.008 tRNA(His) [cytoplasm] + 0.057 tRNA(Ile) [cytoplasm] + 0.029 tRNA(Lys) [cytoplasm] + 0.046 tRNA(Leu) [cytoplasm] + 0.013 tRNA(Met) [cytoplasm] + 0.02 tRNA(Asn) [cytoplasm] + 0.025 tRNA(Pro) [cytoplasm] + 0.012 tRNA(Gln) [cytoplasm] + 0.022 tRNA(Arg) [cytoplasm] + 0.041 tRNA(Ser) [cytoplasm] + 0.038 tRNA(Thr) [cytoplasm] + 0.041 tRNA(Val) [cytoplasm] + 0.016 tRNA(Trp) [cytoplasm] + 0.021 tRNA(Tyr) [cytoplasm] + 0.59 capacity pm_translation [cytoplasm] + 2.95 ADP [cytoplasm] + 0.0295 capacity pm_folding [cytoplasm] + 0.003 protein [endoplasmic reticulum] + 0.59 capacity pm_secretion [cytoplasm] + macromolecule YEL063C (P04817) [cell envelope]. production reaction for YEL063C (µmol), no gene assigned.
- macromolecule YEL063C (P04817) [cell envelope] + 135 fwd efficiency ASPtm_enzyme [cytoplasm] + 135 rev efficiency ASPtm_enzyme [cytoplasm] → 0.59 compartment density for ce [cell envelope] + 0.59 compartment density for cell [cell]. ASPtm_enzyme concentration (µmol), encoded by CAN1 [YEL063C].
- macromolecule YEL063C (P04817) [cell envelope] + 45 fwd efficiency ASNtm_iso2_enzyme [cytoplasm] → 0.59 compartment density for ce [cell envelope] + 0.59 compartment density for cell [cell]. ASNtm_iso2_enzyme concentration (µmol), encoded by CAN1 [YEL063C].
- macromolecule YEL063C (P04817) [cell envelope] → 0.59 compartment density for ce [cell envelope] + 0.59 compartment density for cell [cell]. ARGt2r_iso1_enzyme concentration (µmol), encoded by CAN1 [YEL063C].
- macromolecule YEL063C (P04817) [cell envelope] → 0.59 compartment density for ce [cell envelope] + 0.59 compartment density for cell [cell]. PROt2r_iso1_enzyme concentration (µmol), encoded by CAN1 [YEL063C].
- 0.013 Ala-tRNA(Ala) + 0.322 GTP + 0.483 H2O + 0.009 Asp-tRNA(Asp) + 0.014 Glu-tRNA(Glu) + 0.006 Phe-tRNA(Phe) + 0.008 Gly-tRNA(Gly) + 0.005 His-tRNA(His) + 0.005 Ile-tRNA(Ile) + 0.013 Lys-tRNA(Lys) + 0.011 Leu-tRNA(Leu) + 0.004 Met-tRNA(Met) + 0.007 Asn-tRNA(Asn) + 0.006 Pro-tRNA(Pro) + 0.003 Gln-tRNA(Gln) + 0.008 Arg-tRNA(Arg) + 0.003 Ser-tRNA(Ser) + 0.013 Thr-tRNA(Thr) + 0.017 Val-tRNA(Val) + 0.005 Trp-tRNA(Trp) + 0.011 Tyr-tRNA(Tyr) + 0.161 ATP → 0.013 tRNA(Ala) + 0.322 GDP + 0.483 phosphate + 0.644 H+ + 0.009 tRNA(Asp) + 0.014 tRNA(Glu) + 0.006 tRNA(Phe) + 0.008 tRNA(Gly) + 0.005 tRNA(His) + 0.005 tRNA(Ile) + 0.013 tRNA(Lys) + 0.011 tRNA(Leu) + 0.004 tRNA(Met) + 0.007 tRNA(Asn) + 0.006 tRNA(Pro) + 0.003 tRNA(Gln) + 0.008 tRNA(Arg) + 0.003 tRNA(Ser) + 0.013 tRNA(Thr) + 0.017 tRNA(Val) + 0.005 tRNA(Trp) + 0.011 tRNA(Tyr) + 0.161 capacity pm_translation + 0.161 ADP + 0.00805 capacity pm_folding + macromolecule YEL066W (P39979) in the cytoplasm. production reaction for YEL066W (µmol), no gene assigned.
- macromolecule YEL066W (P39979) [cytoplasm] + 14.562 fwd efficiency r_4751_iso1_enzyme [cytoplasm] → 0.161 compartment density for c [cytoplasm] + 0.161 compartment density for cell [cell]. r_4751_iso1_enzyme concentration (µmol), encoded by HPA3 [YEL066W].
- 0.036 Ala-tRNA(Ala) [cytoplasm] + 1.128 GTP [cytoplasm] + 3.948 H2O [cytoplasm] + 0.014 Cys-tRNA(Cys) [cytoplasm] + 0.021 Asp-tRNA(Asp) [cytoplasm] + 0.027 Glu-tRNA(Glu) [cytoplasm] + 0.04 Phe-tRNA(Phe) [cytoplasm] + 0.053 Gly-tRNA(Gly) [cytoplasm] + 0.006 His-tRNA(His) [cytoplasm] + 0.048 Ile-tRNA(Ile) [cytoplasm] + 0.029 Lys-tRNA(Lys) [cytoplasm] + 0.053 Leu-tRNA(Leu) [cytoplasm] + 0.016 Met-tRNA(Met) [cytoplasm] + 0.017 Asn-tRNA(Asn) [cytoplasm] + 0.022 Pro-tRNA(Pro) [cytoplasm] + 0.013 Gln-tRNA(Gln) [cytoplasm] + 0.019 Arg-tRNA(Arg) [cytoplasm] + 0.044 Ser-tRNA(Ser) [cytoplasm] + 0.025 Thr-tRNA(Thr) [cytoplasm] + 0.043 Val-tRNA(Val) [cytoplasm] + 0.013 Trp-tRNA(Trp) [cytoplasm] + 0.025 Tyr-tRNA(Tyr) [cytoplasm] + 2.82 ATP [cytoplasm] + 0.001 GPI anchored protein (1 short and 1 long chain FAs) [endoplasmic reticulum] + 0.002 protein N-glycosylated [cell envelope] → 0.036 tRNA(Ala) [cytoplasm] + 1.128 GDP [cytoplasm] + 3.948 phosphate [cytoplasm] + 4.512 H+ [cytoplasm] + 0.014 tRNA(Cys) [cytoplasm] + 0.021 tRNA(Asp) [cytoplasm] + 0.027 tRNA(Glu) [cytoplasm] + 0.04 tRNA(Phe) [cytoplasm] + 0.053 tRNA(Gly) [cytoplasm] + 0.006 tRNA(His) [cytoplasm] + 0.048 tRNA(Ile) [cytoplasm] + 0.029 tRNA(Lys) [cytoplasm] + 0.053 tRNA(Leu) [cytoplasm] + 0.016 tRNA(Met) [cytoplasm] + 0.017 tRNA(Asn) [cytoplasm] + 0.022 tRNA(Pro) [cytoplasm] + 0.013 tRNA(Gln) [cytoplasm] + 0.019 tRNA(Arg) [cytoplasm] + 0.044 tRNA(Ser) [cytoplasm] + 0.025 tRNA(Thr) [cytoplasm] + 0.043 tRNA(Val) [cytoplasm] + 0.013 tRNA(Trp) [cytoplasm] + 0.025 tRNA(Tyr) [cytoplasm] + 0.564 capacity pm_translation [cytoplasm] + 2.82 ADP [cytoplasm] + 0.0282 capacity pm_folding [cytoplasm] + 0.003 protein [endoplasmic reticulum] + 0.564 capacity pm_secretion [cytoplasm] + macromolecule YEL069C (P39924) [cell envelope]. production reaction for YEL069C (µmol), no gene assigned.
- macromolecule YEL069C (P39924) [cell envelope] → 0.564 compartment density for ce [cell envelope] + 0.564 compartment density for cell [cell]. MANt2_iso5_enzyme concentration (µmol), encoded by HXT13 [YEL069C].
- macromolecule YEL069C (P39924) [cell envelope] + 45 rev efficiency SBT_Dt_iso2_enzyme [cytoplasm] → 0.564 compartment density for ce [cell envelope] + 0.564 compartment density for cell [cell]. SBT_Dt_iso2_enzyme concentration (µmol), encoded by HXT13 [YEL069C].
- macromolecule YEL069C (P39924) [cell envelope] + 45 rev efficiency SRB_Lt_iso5_enzyme [cytoplasm] → 0.564 compartment density for ce [cell envelope] + 0.564 compartment density for cell [cell]. SRB_Lt_iso5_enzyme concentration (µmol), encoded by HXT13 [YEL069C].
- macromolecule YEL069C (P39924) [cell envelope] + 204.61 fwd efficiency GLCt1_iso8_enzyme [cytoplasm] → 0.564 compartment density for ce [cell envelope] + 0.564 compartment density for cell [cell]. GLCt1_iso8_enzyme concentration (µmol), encoded by HXT13 [YEL069C].
- macromolecule YEL069C (P39924) [cell envelope] → 0.564 compartment density for ce [cell envelope] + 0.564 compartment density for cell [cell]. FRUt2_iso5_enzyme concentration (µmol), encoded by HXT13 [YEL069C].
- macromolecule YEL069C (P39924) [cell envelope] + 45 rev efficiency TAGAT_Dt_iso5_enzyme [cytoplasm] → 0.564 compartment density for ce [cell envelope] + 0.564 compartment density for cell [cell]. TAGAT_Dt_iso5_enzyme concentration (µmol), encoded by HXT13 [YEL069C].
- macromolecule YEL069C (P39924) [cell envelope] + 45 rev efficiency SBT_Lt_iso2_enzyme [cytoplasm] → 0.564 compartment density for ce [cell envelope] + 0.564 compartment density for cell [cell]. SBT_Lt_iso2_enzyme concentration (µmol), encoded by HXT13 [YEL069C].
- 0.036 Ala-tRNA(Ala) + 1.004 GTP + 1.506 H2O + 0.007 Cys-tRNA(Cys) + 0.033 Asp-tRNA(Asp) + 0.033 Glu-tRNA(Glu) + 0.014 Phe-tRNA(Phe) + 0.03 Gly-tRNA(Gly) + 0.013 His-tRNA(His) + 0.027 Ile-tRNA(Ile) + 0.036 Lys-tRNA(Lys) + 0.047 Leu-tRNA(Leu) + 0.02 Met-tRNA(Met) + 0.018 Asn-tRNA(Asn) + 0.031 Pro-tRNA(Pro) + 0.011 Gln-tRNA(Gln) + 0.02 Arg-tRNA(Arg) + 0.022 Ser-tRNA(Ser) + 0.032 Thr-tRNA(Thr) + 0.042 Val-tRNA(Val) + 0.006 Trp-tRNA(Trp) + 0.024 Tyr-tRNA(Tyr) + 0.502 ATP → 0.036 tRNA(Ala) + 1.004 GDP + 1.506 phosphate + 2.008 H+ + 0.007 tRNA(Cys) + 0.033 tRNA(Asp) + 0.033 tRNA(Glu) + 0.014 tRNA(Phe) + 0.03 tRNA(Gly) + 0.013 tRNA(His) + 0.027 tRNA(Ile) + 0.036 tRNA(Lys) + 0.047 tRNA(Leu) + 0.02 tRNA(Met) + 0.018 tRNA(Asn) + 0.031 tRNA(Pro) + 0.011 tRNA(Gln) + 0.02 tRNA(Arg) + 0.022 tRNA(Ser) + 0.032 tRNA(Thr) + 0.042 tRNA(Val) + 0.006 tRNA(Trp) + 0.024 tRNA(Tyr) + 0.502 capacity pm_translation + 0.502 ADP + 0.0251 capacity pm_folding + macromolecule YEL070W (P0CX08) in the cytoplasm. production reaction for YEL070W (µmol), no gene assigned.
- macromolecule YEL070W (P0CX08) [cytoplasm] + 73.728 fwd efficiency MNLDH2_iso1_enzyme [cytoplasm] + 73.728 rev efficiency MNLDH2_iso1_enzyme [cytoplasm] → 0.502 compartment density for c [cytoplasm] + 0.502 compartment density for cell [cell]. MNLDH2_iso1_enzyme concentration (µmol), encoded by DSF1 [YEL070W].
- 0.034 Ala-tRNA(Ala) [cytoplasm] + 0.992 GTP [cytoplasm] + 1.984 H2O [cytoplasm] + 0.006 Cys-tRNA(Cys) [cytoplasm] + 0.035 Asp-tRNA(Asp) [cytoplasm] + 0.026 Glu-tRNA(Glu) [cytoplasm] + 0.024 Phe-tRNA(Phe) [cytoplasm] + 0.036 Gly-tRNA(Gly) [cytoplasm] + 0.014 His-tRNA(His) [cytoplasm] + 0.03 Ile-tRNA(Ile) [cytoplasm] + 0.04 Lys-tRNA(Lys) [cytoplasm] + 0.047 Leu-tRNA(Leu) [cytoplasm] + 0.011 Met-tRNA(Met) [cytoplasm] + 0.032 Asn-tRNA(Asn) [cytoplasm] + 0.02 Pro-tRNA(Pro) [cytoplasm] + 0.012 Gln-tRNA(Gln) [cytoplasm] + 0.017 Arg-tRNA(Arg) [cytoplasm] + 0.034 Ser-tRNA(Ser) [cytoplasm] + 0.02 Thr-tRNA(Thr) [cytoplasm] + 0.036 Val-tRNA(Val) [cytoplasm] + 0.003 Trp-tRNA(Trp) [cytoplasm] + 0.019 Tyr-tRNA(Tyr) [cytoplasm] + 0.001 FAD [cytoplasm] + 0.992 ATP [cytoplasm] + 0.496 ATP [mitochondrion] + 0.496 H2O [mitochondrion] → 0.034 tRNA(Ala) [cytoplasm] + 0.992 GDP [cytoplasm] + 1.984 phosphate [cytoplasm] + 2.48 H+ [cytoplasm] + 0.006 tRNA(Cys) [cytoplasm] + 0.035 tRNA(Asp) [cytoplasm] + 0.026 tRNA(Glu) [cytoplasm] + 0.024 tRNA(Phe) [cytoplasm] + 0.036 tRNA(Gly) [cytoplasm] + 0.014 tRNA(His) [cytoplasm] + 0.03 tRNA(Ile) [cytoplasm] + 0.04 tRNA(Lys) [cytoplasm] + 0.047 tRNA(Leu) [cytoplasm] + 0.011 tRNA(Met) [cytoplasm] + 0.032 tRNA(Asn) [cytoplasm] + 0.02 tRNA(Pro) [cytoplasm] + 0.012 tRNA(Gln) [cytoplasm] + 0.017 tRNA(Arg) [cytoplasm] + 0.034 tRNA(Ser) [cytoplasm] + 0.02 tRNA(Thr) [cytoplasm] + 0.036 tRNA(Val) [cytoplasm] + 0.003 tRNA(Trp) [cytoplasm] + 0.019 tRNA(Tyr) [cytoplasm] + 0.496 capacity pm_translation [cytoplasm] + 0.992 ADP [cytoplasm] + 0.0248 capacity pm_folding [cytoplasm] + 0.0248 capacity pm_tom_translocation [cytoplasm] + 0.496 ADP [mitochondrion] + 0.496 phosphate [mitochondrion] + 0.496 H+ [mitochondrion] + 0.0248 capacity pm_tim22_translocation [cytoplasm] + macromolecule YEL071W (P39976) [mitochondrial membrane]. production reaction for YEL071W (µmol), no gene assigned.
- macromolecule YEL071W (P39976) [mitochondrial membrane] + 11.016 fwd efficiency r_4755_iso2_enzyme [cytoplasm] → 0.496 compartment density for mm [mitochondrial membrane] + 0.496 compartment density for cell [cell]. r_4755_iso2_enzyme concentration (µmol), encoded by DLD3 [YEL071W].
- macromolecule YEL071W (P39976) [mitochondrial membrane] + 112.812 fwd efficiency D_LACDcm_iso2_enzyme [cytoplasm] → 0.496 compartment density for mm [mitochondrial membrane] + 0.496 compartment density for cell [cell]. D_LACDcm_iso2_enzyme concentration (µmol), encoded by DLD3 [YEL071W].
- 0.032 Ala-tRNA(Ala) + 0.858 GTP + 1.287 H2O + 0.005 Cys-tRNA(Cys) + 0.031 Asp-tRNA(Asp) + 0.031 Glu-tRNA(Glu) + 0.025 Phe-tRNA(Phe) + 0.024 Gly-tRNA(Gly) + 0.011 His-tRNA(His) + 0.026 Ile-tRNA(Ile) + 0.037 Lys-tRNA(Lys) + 0.036 Leu-tRNA(Leu) + 0.01 Met-tRNA(Met) + 0.022 Asn-tRNA(Asn) + 0.028 Pro-tRNA(Pro) + 0.019 Gln-tRNA(Gln) + 0.015 Arg-tRNA(Arg) + 0.03 Ser-tRNA(Ser) + 0.013 Thr-tRNA(Thr) + 0.021 Val-tRNA(Val) + 0.002 Trp-tRNA(Trp) + 0.011 Tyr-tRNA(Tyr) + 0.001 Zn(2+) + 0.429 ATP → 0.032 tRNA(Ala) + 0.858 GDP + 1.287 phosphate + 1.716 H+ + 0.005 tRNA(Cys) + 0.031 tRNA(Asp) + 0.031 tRNA(Glu) + 0.025 tRNA(Phe) + 0.024 tRNA(Gly) + 0.011 tRNA(His) + 0.026 tRNA(Ile) + 0.037 tRNA(Lys) + 0.036 tRNA(Leu) + 0.01 tRNA(Met) + 0.022 tRNA(Asn) + 0.028 tRNA(Pro) + 0.019 tRNA(Gln) + 0.015 tRNA(Arg) + 0.03 tRNA(Ser) + 0.013 tRNA(Thr) + 0.021 tRNA(Val) + 0.002 tRNA(Trp) + 0.011 tRNA(Tyr) + 0.429 capacity pm_translation + 0.429 ADP + 0.02145 capacity pm_folding + macromolecule YER003C (P29952) in the cytoplasm. production reaction for YER003C (µmol), no gene assigned.
- macromolecule YER003C (P29952) [cytoplasm] + 73.5908 fwd efficiency MAN6PI_enzyme [cytoplasm] + 81.7676 rev efficiency MAN6PI_enzyme [cytoplasm] → 0.429 compartment density for c [cytoplasm] + 0.429 compartment density for cell [cell]. MAN6PI_enzyme concentration (µmol), encoded by PMI40 [YER003C].
- 0.033 Ala-tRNA(Ala) + 1.26 GTP + 1.89 H2O + 0.011 Cys-tRNA(Cys) + 0.049 Asp-tRNA(Asp) + 0.033 Glu-tRNA(Glu) + 0.045 Phe-tRNA(Phe) + 0.042 Gly-tRNA(Gly) + 0.017 His-tRNA(His) + 0.04 Ile-tRNA(Ile) + 0.035 Lys-tRNA(Lys) + 0.057 Leu-tRNA(Leu) + 0.013 Met-tRNA(Met) + 0.036 Asn-tRNA(Asn) + 0.026 Pro-tRNA(Pro) + 0.024 Gln-tRNA(Gln) + 0.035 Arg-tRNA(Arg) + 0.057 Ser-tRNA(Ser) + 0.027 Thr-tRNA(Thr) + 0.021 Val-tRNA(Val) + 0.011 Trp-tRNA(Trp) + 0.018 Tyr-tRNA(Tyr) + 0.001 Ca(2+) + 0.63 ATP → 0.033 tRNA(Ala) + 1.26 GDP + 1.89 phosphate + 2.52 H+ + 0.011 tRNA(Cys) + 0.049 tRNA(Asp) + 0.033 tRNA(Glu) + 0.045 tRNA(Phe) + 0.042 tRNA(Gly) + 0.017 tRNA(His) + 0.04 tRNA(Ile) + 0.035 tRNA(Lys) + 0.057 tRNA(Leu) + 0.013 tRNA(Met) + 0.036 tRNA(Asn) + 0.026 tRNA(Pro) + 0.024 tRNA(Gln) + 0.035 tRNA(Arg) + 0.057 tRNA(Ser) + 0.027 tRNA(Thr) + 0.021 tRNA(Val) + 0.011 tRNA(Trp) + 0.018 tRNA(Tyr) + 0.63 capacity pm_translation + 0.63 ADP + 0.0315 capacity pm_folding + macromolecule YER005W (P40009) in the cytoplasm. production reaction for YER005W (µmol), no gene assigned.
- macromolecule YER005W (P40009) [cytoplasm] + 40.392 fwd efficiency NTP5_enzyme [cytoplasm] → 0.63 compartment density for c [cytoplasm] + 0.63 compartment density for cell [cell]. NTP5_enzyme concentration (µmol), encoded by YND1 [YER005W].
- macromolecule YER005W (P40009) [cytoplasm] + 70.434 fwd efficiency NDP1_enzyme [cytoplasm] → 0.63 compartment density for c [cytoplasm] + 0.63 compartment density for cell [cell]. NDP1_enzyme concentration (µmol), encoded by YND1 [YER005W].
- macromolecule YER005W (P40009) [cytoplasm] + 70.434 fwd efficiency NDP3_enzyme [cytoplasm] → 0.63 compartment density for c [cytoplasm] + 0.63 compartment density for cell [cell]. NDP3_enzyme concentration (µmol), encoded by YND1 [YER005W].
- macromolecule YER005W (P40009) [cytoplasm] + 70.434 fwd efficiency CDPPH_enzyme [cytoplasm] → 0.63 compartment density for c [cytoplasm] + 0.63 compartment density for cell [cell]. CDPPH_enzyme concentration (µmol), encoded by YND1 [YER005W].
- macromolecule YER005W (P40009) [cytoplasm] + 40.392 fwd efficiency NTP7_enzyme [cytoplasm] → 0.63 compartment density for c [cytoplasm] + 0.63 compartment density for cell [cell]. NTP7_enzyme concentration (µmol), encoded by YND1 [YER005W].
- macromolecule YER005W (P40009) [cytoplasm] + 0.070434 fwd efficiency IDPA_enzyme [cytoplasm] → 0.63 compartment density for c [cytoplasm] + 0.63 compartment density for cell [cell]. IDPA_enzyme concentration (µmol), encoded by YND1 [YER005W].
- macromolecule YER005W (P40009) [cytoplasm] + 40.392 fwd efficiency NTP3_iso2_enzyme [cytoplasm] → 0.63 compartment density for c [cytoplasm] + 0.63 compartment density for cell [cell]. NTP3_iso2_enzyme concentration (µmol), encoded by YND1 [YER005W].
- macromolecule YER005W (P40009) [cytoplasm] + 70.434 fwd efficiency NDP7_enzyme [cytoplasm] → 0.63 compartment density for c [cytoplasm] + 0.63 compartment density for cell [cell]. NDP7_enzyme concentration (µmol), encoded by YND1 [YER005W].
- 0.014 Ala-tRNA(Ala) + 0.468 GTP + 0.702 H2O + 0.003 Cys-tRNA(Cys) + 0.015 Asp-tRNA(Asp) + 0.006 Glu-tRNA(Glu) + 0.007 Phe-tRNA(Phe) + 0.016 Gly-tRNA(Gly) + 0.004 His-tRNA(His) + 0.021 Ile-tRNA(Ile) + 0.012 Lys-tRNA(Lys) + 0.019 Leu-tRNA(Leu) + 0.003 Met-tRNA(Met) + 0.013 Asn-tRNA(Asn) + 0.016 Pro-tRNA(Pro) + 0.012 Gln-tRNA(Gln) + 0.009 Arg-tRNA(Arg) + 0.017 Ser-tRNA(Ser) + 0.015 Thr-tRNA(Thr) + 0.022 Val-tRNA(Val) + 0.01 Tyr-tRNA(Tyr) + 0.001 iron(2+) + 0.234 ATP → 0.014 tRNA(Ala) + 0.468 GDP + 0.702 phosphate + 0.936 H+ + 0.003 tRNA(Cys) + 0.015 tRNA(Asp) + 0.006 tRNA(Glu) + 0.007 tRNA(Phe) + 0.016 tRNA(Gly) + 0.004 tRNA(His) + 0.021 tRNA(Ile) + 0.012 tRNA(Lys) + 0.019 tRNA(Leu) + 0.003 tRNA(Met) + 0.013 tRNA(Asn) + 0.016 tRNA(Pro) + 0.012 tRNA(Gln) + 0.009 tRNA(Arg) + 0.017 tRNA(Ser) + 0.015 tRNA(Thr) + 0.022 tRNA(Val) + 0.01 tRNA(Tyr) + 0.234 capacity pm_translation + 0.234 ADP + 0.0117 capacity pm_folding + macromolecule YER010C (P40011) in the cytoplasm. production reaction for YER010C (µmol), no gene assigned.
- macromolecule YER010C (P40011) [cytoplasm] + 68.886 fwd efficiency OAADC_enzyme [cytoplasm] → 0.234 compartment density for c [cytoplasm] + 0.234 compartment density for cell [cell]. OAADC_enzyme concentration (µmol), encoded by YER010C.
- macromolecule YER010C (P40011) [cytoplasm] + 39.348 fwd efficiency r_4184_enzyme [cytoplasm] + 39.348 rev efficiency r_4184_enzyme [cytoplasm] → 0.234 compartment density for c [cytoplasm] + 0.234 compartment density for cell [cell]. r_4184_enzyme concentration (µmol), encoded by YER010C.
- 0.023 Ala-tRNA(Ala) [cytoplasm] + 1.078 GTP [cytoplasm] + 2.156 H2O [cytoplasm] + 0.007 Cys-tRNA(Cys) [cytoplasm] + 0.033 Asp-tRNA(Asp) [cytoplasm] + 0.022 Glu-tRNA(Glu) [cytoplasm] + 0.02 Phe-tRNA(Phe) [cytoplasm] + 0.046 Gly-tRNA(Gly) [cytoplasm] + 0.007 His-tRNA(His) [cytoplasm] + 0.032 Ile-tRNA(Ile) [cytoplasm] + 0.048 Lys-tRNA(Lys) [cytoplasm] + 0.061 Leu-tRNA(Leu) [cytoplasm] + 0.014 Met-tRNA(Met) [cytoplasm] + 0.037 Asn-tRNA(Asn) [cytoplasm] + 0.027 Pro-tRNA(Pro) [cytoplasm] + 0.016 Gln-tRNA(Gln) [cytoplasm] + 0.024 Arg-tRNA(Arg) [cytoplasm] + 0.038 Ser-tRNA(Ser) [cytoplasm] + 0.031 Thr-tRNA(Thr) [cytoplasm] + 0.034 Val-tRNA(Val) [cytoplasm] + 0.004 Trp-tRNA(Trp) [cytoplasm] + 0.015 Tyr-tRNA(Tyr) [cytoplasm] + 0.001 FAD [cytoplasm] + 1.078 ATP [cytoplasm] + 0.539 ATP [mitochondrion] + 0.539 H2O [mitochondrion] → 0.023 tRNA(Ala) [cytoplasm] + 1.078 GDP [cytoplasm] + 2.156 phosphate [cytoplasm] + 2.695 H+ [cytoplasm] + 0.007 tRNA(Cys) [cytoplasm] + 0.033 tRNA(Asp) [cytoplasm] + 0.022 tRNA(Glu) [cytoplasm] + 0.02 tRNA(Phe) [cytoplasm] + 0.046 tRNA(Gly) [cytoplasm] + 0.007 tRNA(His) [cytoplasm] + 0.032 tRNA(Ile) [cytoplasm] + 0.048 tRNA(Lys) [cytoplasm] + 0.061 tRNA(Leu) [cytoplasm] + 0.014 tRNA(Met) [cytoplasm] + 0.037 tRNA(Asn) [cytoplasm] + 0.027 tRNA(Pro) [cytoplasm] + 0.016 tRNA(Gln) [cytoplasm] + 0.024 tRNA(Arg) [cytoplasm] + 0.038 tRNA(Ser) [cytoplasm] + 0.031 tRNA(Thr) [cytoplasm] + 0.034 tRNA(Val) [cytoplasm] + 0.004 tRNA(Trp) [cytoplasm] + 0.015 tRNA(Tyr) [cytoplasm] + 0.539 capacity pm_translation [cytoplasm] + 1.078 ADP [cytoplasm] + 0.02695 capacity pm_folding [cytoplasm] + 0.02695 capacity pm_tom_translocation [cytoplasm] + 0.539 ADP [mitochondrion] + 0.539 phosphate [mitochondrion] + 0.539 H+ [mitochondrion] + 0.02695 capacity pm_tim23_translocation [cytoplasm] + macromolecule YER014W (P40012) [mitochondrion]. production reaction for YER014W (µmol), no gene assigned.
- macromolecule YER014W (P40012) [mitochondrion] + 1.93848 fwd efficiency PPPGOm_enzyme [cytoplasm] → 0.539 compartment density for m [mitochondrion] + 0.539 compartment density for cell [cell]. PPPGOm_enzyme concentration (µmol), encoded by HEM14 [YER014W].
- 0.048 Ala-tRNA(Ala) [cytoplasm] + 1.488 GTP [cytoplasm] + 2.232 H2O [cytoplasm] + 0.013 Cys-tRNA(Cys) [cytoplasm] + 0.043 Asp-tRNA(Asp) [cytoplasm] + 0.045 Glu-tRNA(Glu) [cytoplasm] + 0.042 Phe-tRNA(Phe) [cytoplasm] + 0.043 Gly-tRNA(Gly) [cytoplasm] + 0.013 His-tRNA(His) [cytoplasm] + 0.051 Ile-tRNA(Ile) [cytoplasm] + 0.055 Lys-tRNA(Lys) [cytoplasm] + 0.078 Leu-tRNA(Leu) [cytoplasm] + 0.012 Met-tRNA(Met) [cytoplasm] + 0.036 Asn-tRNA(Asn) [cytoplasm] + 0.038 Pro-tRNA(Pro) [cytoplasm] + 0.017 Gln-tRNA(Gln) [cytoplasm] + 0.035 Arg-tRNA(Arg) [cytoplasm] + 0.054 Ser-tRNA(Ser) [cytoplasm] + 0.047 Thr-tRNA(Thr) [cytoplasm] + 0.044 Val-tRNA(Val) [cytoplasm] + 0.005 Trp-tRNA(Trp) [cytoplasm] + 0.025 Tyr-tRNA(Tyr) [cytoplasm] + 0.001 Mg(2+) [cytoplasm] + 0.744 ATP [cytoplasm] → 0.048 tRNA(Ala) [cytoplasm] + 1.488 GDP [cytoplasm] + 2.232 phosphate [cytoplasm] + 2.976 H+ [cytoplasm] + 0.013 tRNA(Cys) [cytoplasm] + 0.043 tRNA(Asp) [cytoplasm] + 0.045 tRNA(Glu) [cytoplasm] + 0.042 tRNA(Phe) [cytoplasm] + 0.043 tRNA(Gly) [cytoplasm] + 0.013 tRNA(His) [cytoplasm] + 0.051 tRNA(Ile) [cytoplasm] + 0.055 tRNA(Lys) [cytoplasm] + 0.078 tRNA(Leu) [cytoplasm] + 0.012 tRNA(Met) [cytoplasm] + 0.036 tRNA(Asn) [cytoplasm] + 0.038 tRNA(Pro) [cytoplasm] + 0.017 tRNA(Gln) [cytoplasm] + 0.035 tRNA(Arg) [cytoplasm] + 0.054 tRNA(Ser) [cytoplasm] + 0.047 tRNA(Thr) [cytoplasm] + 0.044 tRNA(Val) [cytoplasm] + 0.005 tRNA(Trp) [cytoplasm] + 0.025 tRNA(Tyr) [cytoplasm] + 0.744 capacity pm_translation [cytoplasm] + 0.744 ADP [cytoplasm] + 0.0372 capacity pm_folding [cytoplasm] + macromolecule YER015W (P39518) [peroxisome]. production reaction for YER015W (µmol), no gene assigned.
- macromolecule YER015W (P39518) [peroxisome] + 17.478 fwd efficiency r_0399_enzyme [cytoplasm] + 17.478 rev efficiency r_0399_enzyme [cytoplasm] → 0.744 compartment density for p [peroxisome] + 0.744 compartment density for cell [cell]. r_0399_enzyme concentration (µmol), encoded by FAA2 [YER015W].
- macromolecule YER015W (P39518) [peroxisome] + 17.478 fwd efficiency FACOAL140p_enzyme [cytoplasm] + 17.478 rev efficiency FACOAL140p_enzyme [cytoplasm] → 0.744 compartment density for p [peroxisome] + 0.744 compartment density for cell [cell]. FACOAL140p_enzyme concentration (µmol), encoded by FAA2 [YER015W].
- macromolecule YER015W (P39518) [peroxisome] + 17.478 fwd efficiency r_2207_enzyme [cytoplasm] + 17.478 rev efficiency r_2207_enzyme [cytoplasm] → 0.744 compartment density for p [peroxisome] + 0.744 compartment density for cell [cell]. r_2207_enzyme concentration (µmol), encoded by FAA2 [YER015W].
- macromolecule YER015W (P39518) [peroxisome] + 17.478 fwd efficiency FACOAL80p_enzyme [cytoplasm] + 17.478 rev efficiency FACOAL80p_enzyme [cytoplasm] → 0.744 compartment density for p [peroxisome] + 0.744 compartment density for cell [cell]. FACOAL80p_enzyme concentration (µmol), encoded by FAA2 [YER015W].
- macromolecule YER015W (P39518) [peroxisome] + 17.478 fwd efficiency FACOAL161p_enzyme [cytoplasm] + 17.478 rev efficiency FACOAL161p_enzyme [cytoplasm] → 0.744 compartment density for p [peroxisome] + 0.744 compartment density for cell [cell]. FACOAL161p_enzyme concentration (µmol), encoded by FAA2 [YER015W].
- macromolecule YER015W (P39518) [peroxisome] + 28.062 fwd efficiency r_4679_iso1_enzyme [cytoplasm] + 28.062 rev efficiency r_4679_iso1_enzyme [cytoplasm] → 0.744 compartment density for p [peroxisome] + 0.744 compartment density for cell [cell]. r_4679_iso1_enzyme concentration (µmol), encoded by FAA2 [YER015W].
- macromolecule YER015W (P39518) [peroxisome] + 17.478 fwd efficiency r_2208_enzyme [cytoplasm] + 17.478 rev efficiency r_2208_enzyme [cytoplasm] → 0.744 compartment density for p [peroxisome] + 0.744 compartment density for cell [cell]. r_2208_enzyme concentration (µmol), encoded by FAA2 [YER015W].
- macromolecule YER015W (P39518) [peroxisome] + 17.478 fwd efficiency FACOAL1821_iso1_enzyme [cytoplasm] → 0.744 compartment density for p [peroxisome] + 0.744 compartment density for cell [cell]. FACOAL1821_iso1_enzyme concentration (µmol), encoded by FAA2 [YER015W].
- macromolecule YER015W (P39518) [peroxisome] + 17.478 fwd efficiency FACOAL120p_enzyme [cytoplasm] + 17.478 rev efficiency FACOAL120p_enzyme [cytoplasm] → 0.744 compartment density for p [peroxisome] + 0.744 compartment density for cell [cell]. FACOAL120p_enzyme concentration (µmol), encoded by FAA2 [YER015W].
- macromolecule YER015W (P39518) [peroxisome] + 17.478 fwd efficiency FACOAL160p_enzyme [cytoplasm] + 17.478 rev efficiency FACOAL160p_enzyme [cytoplasm] → 0.744 compartment density for p [peroxisome] + 0.744 compartment density for cell [cell]. FACOAL160p_enzyme concentration (µmol), encoded by FAA2 [YER015W].
- 0.04 Ala-tRNA(Ala) [cytoplasm] + 0.954 GTP [cytoplasm] + 1.431 H2O [cytoplasm] + 0.01 Cys-tRNA(Cys) [cytoplasm] + 0.027 Asp-tRNA(Asp) [cytoplasm] + 0.025 Glu-tRNA(Glu) [cytoplasm] + 0.021 Phe-tRNA(Phe) [cytoplasm] + 0.027 Gly-tRNA(Gly) [cytoplasm] + 0.016 His-tRNA(His) [cytoplasm] + 0.032 Ile-tRNA(Ile) [cytoplasm] + 0.023 Lys-tRNA(Lys) [cytoplasm] + 0.05 Leu-tRNA(Leu) [cytoplasm] + 0.006 Met-tRNA(Met) [cytoplasm] + 0.016 Asn-tRNA(Asn) [cytoplasm] + 0.017 Pro-tRNA(Pro) [cytoplasm] + 0.02 Gln-tRNA(Gln) [cytoplasm] + 0.029 Arg-tRNA(Arg) [cytoplasm] + 0.039 Ser-tRNA(Ser) [cytoplasm] + 0.027 Thr-tRNA(Thr) [cytoplasm] + 0.024 Val-tRNA(Val) [cytoplasm] + 0.01 Trp-tRNA(Trp) [cytoplasm] + 0.018 Tyr-tRNA(Tyr) [cytoplasm] + 0.001 Mg(2+) [cytoplasm] + 0.477 ATP [cytoplasm] → 0.04 tRNA(Ala) [cytoplasm] + 0.954 GDP [cytoplasm] + 1.431 phosphate [cytoplasm] + 1.908 H+ [cytoplasm] + 0.01 tRNA(Cys) [cytoplasm] + 0.027 tRNA(Asp) [cytoplasm] + 0.025 tRNA(Glu) [cytoplasm] + 0.021 tRNA(Phe) [cytoplasm] + 0.027 tRNA(Gly) [cytoplasm] + 0.016 tRNA(His) [cytoplasm] + 0.032 tRNA(Ile) [cytoplasm] + 0.023 tRNA(Lys) [cytoplasm] + 0.05 tRNA(Leu) [cytoplasm] + 0.006 tRNA(Met) [cytoplasm] + 0.016 tRNA(Asn) [cytoplasm] + 0.017 tRNA(Pro) [cytoplasm] + 0.02 tRNA(Gln) [cytoplasm] + 0.029 tRNA(Arg) [cytoplasm] + 0.039 tRNA(Ser) [cytoplasm] + 0.027 tRNA(Thr) [cytoplasm] + 0.024 tRNA(Val) [cytoplasm] + 0.01 tRNA(Trp) [cytoplasm] + 0.018 tRNA(Tyr) [cytoplasm] + 0.477 capacity pm_translation [cytoplasm] + 0.477 ADP [cytoplasm] + 0.02385 capacity pm_folding [cytoplasm] + macromolecule YER019W (P40015) [endoplasmic reticulum]. production reaction for YER019W (µmol), no gene assigned.
- macromolecule YER019W (P40015) [endoplasmic reticulum] + 37.098 fwd efficiency r_0651_enzyme [cytoplasm] → 0.477 compartment density for er [endoplasmic reticulum] + 0.477 compartment density for cell [cell]. r_0651_enzyme concentration (µmol), encoded by ISC1 [YER019W].
- macromolecule YER019W (P40015) [endoplasmic reticulum] + 37.098 fwd efficiency r_0614_enzyme [cytoplasm] → 0.477 compartment density for er [endoplasmic reticulum] + 0.477 compartment density for cell [cell]. r_0614_enzyme concentration (µmol), encoded by ISC1 [YER019W].
- macromolecule YER019W (P40015) [endoplasmic reticulum] + 37.098 fwd efficiency r_0610_enzyme [cytoplasm] → 0.477 compartment density for er [endoplasmic reticulum] + 0.477 compartment density for cell [cell]. r_0610_enzyme concentration (µmol), encoded by ISC1 [YER019W].
- macromolecule YER019W (P40015) [endoplasmic reticulum] + 37.098 fwd efficiency r_0604_enzyme [cytoplasm] → 0.477 compartment density for er [endoplasmic reticulum] + 0.477 compartment density for cell [cell]. r_0604_enzyme concentration (µmol), encoded by ISC1 [YER019W].
- macromolecule YER019W (P40015) [endoplasmic reticulum] + 37.098 fwd efficiency r_0599_enzyme [cytoplasm] → 0.477 compartment density for er [endoplasmic reticulum] + 0.477 compartment density for cell [cell]. r_0599_enzyme concentration (µmol), encoded by ISC1 [YER019W].
- macromolecule YER019W (P40015) [endoplasmic reticulum] + 37.098 fwd efficiency r_0603_enzyme [cytoplasm] → 0.477 compartment density for er [endoplasmic reticulum] + 0.477 compartment density for cell [cell]. r_0603_enzyme concentration (µmol), encoded by ISC1 [YER019W].
- macromolecule YER019W (P40015) [endoplasmic reticulum] + 37.098 fwd efficiency r_0622_enzyme [cytoplasm] → 0.477 compartment density for er [endoplasmic reticulum] + 0.477 compartment density for cell [cell]. r_0622_enzyme concentration (µmol), encoded by ISC1 [YER019W].
- macromolecule YER019W (P40015) [endoplasmic reticulum] + 37.098 fwd efficiency r_0649_enzyme [cytoplasm] → 0.477 compartment density for er [endoplasmic reticulum] + 0.477 compartment density for cell [cell]. r_0649_enzyme concentration (µmol), encoded by ISC1 [YER019W].
- macromolecule YER019W (P40015) [endoplasmic reticulum] + 37.098 fwd efficiency r_0634_enzyme [cytoplasm] → 0.477 compartment density for er [endoplasmic reticulum] + 0.477 compartment density for cell [cell]. r_0634_enzyme concentration (µmol), encoded by ISC1 [YER019W].
- macromolecule YER019W (P40015) [endoplasmic reticulum] + 37.098 fwd efficiency r_0643_enzyme [cytoplasm] → 0.477 compartment density for er [endoplasmic reticulum] + 0.477 compartment density for cell [cell]. r_0643_enzyme concentration (µmol), encoded by ISC1 [YER019W].
- macromolecule YER019W (P40015) [endoplasmic reticulum] + 37.098 fwd efficiency r_0637_enzyme [cytoplasm] → 0.477 compartment density for er [endoplasmic reticulum] + 0.477 compartment density for cell [cell]. r_0637_enzyme concentration (µmol), encoded by ISC1 [YER019W].
- macromolecule YER019W (P40015) [endoplasmic reticulum] + 37.098 fwd efficiency r_0627_enzyme [cytoplasm] → 0.477 compartment density for er [endoplasmic reticulum] + 0.477 compartment density for cell [cell]. r_0627_enzyme concentration (µmol), encoded by ISC1 [YER019W].
- macromolecule YER019W (P40015) [endoplasmic reticulum] + 37.098 fwd efficiency r_0605_enzyme [cytoplasm] → 0.477 compartment density for er [endoplasmic reticulum] + 0.477 compartment density for cell [cell]. r_0605_enzyme concentration (µmol), encoded by ISC1 [YER019W].
- macromolecule YER019W (P40015) [endoplasmic reticulum] + 37.098 fwd efficiency r_0641_enzyme [cytoplasm] → 0.477 compartment density for er [endoplasmic reticulum] + 0.477 compartment density for cell [cell]. r_0641_enzyme concentration (µmol), encoded by ISC1 [YER019W].
- macromolecule YER019W (P40015) [endoplasmic reticulum] + 37.098 fwd efficiency r_0607_enzyme [cytoplasm] → 0.477 compartment density for er [endoplasmic reticulum] + 0.477 compartment density for cell [cell]. r_0607_enzyme concentration (µmol), encoded by ISC1 [YER019W].
- macromolecule YER019W (P40015) [endoplasmic reticulum] + 37.098 fwd efficiency r_0629_enzyme [cytoplasm] → 0.477 compartment density for er [endoplasmic reticulum] + 0.477 compartment density for cell [cell]. r_0629_enzyme concentration (µmol), encoded by ISC1 [YER019W].
- macromolecule YER019W (P40015) [endoplasmic reticulum] + 37.098 fwd efficiency r_0648_enzyme [cytoplasm] → 0.477 compartment density for er [endoplasmic reticulum] + 0.477 compartment density for cell [cell]. r_0648_enzyme concentration (µmol), encoded by ISC1 [YER019W].
- macromolecule YER019W (P40015) [endoplasmic reticulum] + 37.098 fwd efficiency r_0618_enzyme [cytoplasm] → 0.477 compartment density for er [endoplasmic reticulum] + 0.477 compartment density for cell [cell]. r_0618_enzyme concentration (µmol), encoded by ISC1 [YER019W].
- macromolecule YER019W (P40015) [endoplasmic reticulum] + 37.098 fwd efficiency r_0633_enzyme [cytoplasm] → 0.477 compartment density for er [endoplasmic reticulum] + 0.477 compartment density for cell [cell]. r_0633_enzyme concentration (µmol), encoded by ISC1 [YER019W].
- macromolecule YER019W (P40015) [endoplasmic reticulum] + 37.098 fwd efficiency r_0644_enzyme [cytoplasm] → 0.477 compartment density for er [endoplasmic reticulum] + 0.477 compartment density for cell [cell]. r_0644_enzyme concentration (µmol), encoded by ISC1 [YER019W].
- macromolecule YER019W (P40015) [endoplasmic reticulum] + 37.098 fwd efficiency r_0650_enzyme [cytoplasm] → 0.477 compartment density for er [endoplasmic reticulum] + 0.477 compartment density for cell [cell]. r_0650_enzyme concentration (µmol), encoded by ISC1 [YER019W].
- macromolecule YER019W (P40015) [endoplasmic reticulum] + 37.098 fwd efficiency r_0647_enzyme [cytoplasm] → 0.477 compartment density for er [endoplasmic reticulum] + 0.477 compartment density for cell [cell]. r_0647_enzyme concentration (µmol), encoded by ISC1 [YER019W].
- macromolecule YER019W (P40015) [endoplasmic reticulum] + 37.098 fwd efficiency r_0628_enzyme [cytoplasm] → 0.477 compartment density for er [endoplasmic reticulum] + 0.477 compartment density for cell [cell]. r_0628_enzyme concentration (µmol), encoded by ISC1 [YER019W].
- macromolecule YER019W (P40015) [endoplasmic reticulum] + 37.098 fwd efficiency r_0616_enzyme [cytoplasm] → 0.477 compartment density for er [endoplasmic reticulum] + 0.477 compartment density for cell [cell]. r_0616_enzyme concentration (µmol), encoded by ISC1 [YER019W].
- macromolecule YER019W (P40015) [endoplasmic reticulum] + 37.098 fwd efficiency r_0636_enzyme [cytoplasm] → 0.477 compartment density for er [endoplasmic reticulum] + 0.477 compartment density for cell [cell]. r_0636_enzyme concentration (µmol), encoded by ISC1 [YER019W].
- macromolecule YER019W (P40015) [endoplasmic reticulum] + 37.098 fwd efficiency r_0631_enzyme [cytoplasm] → 0.477 compartment density for er [endoplasmic reticulum] + 0.477 compartment density for cell [cell]. r_0631_enzyme concentration (µmol), encoded by ISC1 [YER019W].
- macromolecule YER019W (P40015) [endoplasmic reticulum] + 37.098 fwd efficiency r_0623_enzyme [cytoplasm] → 0.477 compartment density for er [endoplasmic reticulum] + 0.477 compartment density for cell [cell]. r_0623_enzyme concentration (µmol), encoded by ISC1 [YER019W].